adenosine ribonucleotides de novo biosynthesis in Bacteroides xylanisolvens
Subsystem of Generated by homology with MetaCyc database (JunGeng/Microbiota-D3), a genome-scale metabolic model of Bacteroides xylanisolvens. It holds 3 reactions and 3 genes.

1. adenylosuccinate synthetase;adenylosuccinate synthase (ADENYLOSUCCINATE-SYNTHASE-RXN), EC 6.3.4.4
   GTP + IMP + L-aspartate -> adenylo-succinate + GDP + 2 H+ + phosphate  (system)
   Genes: INE92_RS12195 [WP_004301093.1]
   Rhea 15753; KEGG R01135

2. adenylosuccinate lyase (AMPSYN-RXN), EC 4.3.2.2
   adenylo-succinate <-> AMP + fumarate  (system)
   Genes: WP_141408848.1
   Rhea 16856; KEGG R01083

3. adenylate kinase;AMP kinase (ADENYL-KIN-RXN), EC 2.7.4.3
   AMP + ATP <-> 2 ADP  (system)
   Genes: INE92_RS00245 [WP_004301902.1]
   Rhea 12973; KEGG R00127

Genes: WP_141408848.1, INE92_RS12195, INE92_RS00245